Pathway: Tryptophan metabolism - Streptomyces sp. ICC1
KEGG pathway stii00380
Organism: Streptomyces sp. ICC1 (Prokaryotes > Bacteria > Actinomycetota > Streptomyces)
Genes are placed on KEGG's reference pathway by orthology. The organism may not use every step.
Only part of this genome's gene assignments is listed here.
Class: Metabolism > Amino acid metabolism

Reactions
* 3-Hydroxy-L-kynurenine => 3-Hydroxyanthranilate. 3-Hydroxy-L-kynurenine + H2O <=> 3-Hydroxyanthranilate + L-Alanine (R02668, EC 3.7.1.3). Catalysed by kynureninase: kynU (DRB96_00455).
* 3-Hydroxyanthranilate => Cinnavalininate. 2 3-Hydroxyanthranilate + 4 Oxygen <=> Cinnavalininate + 2 Superoxide + 2 Hydrogen peroxide + 2 H+ (R02670, EC 1.11.1.21, 1.11.1.6). Catalysed by catalase: DRB96_04165, DRB96_07980; catalase-peroxidase: katG (DRB96_07470).
* Indole-3-acetaldehyde => Indole-3-acetate. Indole-3-acetaldehyde + NAD+ + H2O <=> Indole-3-acetate + NADH + H+ (R02678, EC 1.2.1.3). Catalysed by aldehyde dehydrogenase (NAD+): DRB96_12865, DRB96_28465.
* (Indol-3-yl)acetamide => Indole-3-acetate. (Indol-3-yl)acetamide + H2O <=> Indole-3-acetate + Ammonia (R03096, EC 3.5.1.4). Catalysed by amidase: DRB96_31390.
* L-Formylkynurenine => Formylanthranilate. L-Formylkynurenine + H2O <=> Formylanthranilate + L-Alanine (R03936, EC 3.7.1.3). Catalysed by kynureninase: kynU.
* L-Kynurenine => Anthranilate. L-Kynurenine + H2O <=> Anthranilate + L-Alanine (R00987, EC 3.7.1.3). Catalysed by kynureninase: kynU.
* 3-Hydroxykynurenamine => 4,8-Dihydroxyquinoline. 3-Hydroxykynurenamine + Oxygen <=> 4,8-Dihydroxyquinoline + Ammonia + Hydrogen peroxide (R04907, EC 1.4.3.4). Catalysed by monoamine oxidase: DRB96_17980.
* 2-Oxoadipate => Glutaryl-CoA. 2-Oxoadipate + CoA + NAD+ <=> Glutaryl-CoA + CO2 + NADH + H+ (R01933, EC 1.2.1.-). Catalysed by dihydrolipoyl dehydrogenase: lpdA (DRB96_01465).
* Acetoacetyl-CoA => Acetyl-CoA. 2 Acetyl-CoA <=> CoA + Acetoacetyl-CoA (R00238, EC 2.3.1.9). Catalysed by acetyl-CoA C-acetyltransferase: DRB96_22195.
* 5-Hydroxykynurenamine => 4,6-Dihydroxyquinoline. 5-Hydroxykynurenamine + H2O + Oxygen <=> 4,6-Dihydroxyquinoline + Ammonia + Hydrogen peroxide + H2O (R04908, EC 1.4.3.4). Catalysed by monoamine oxidase: DRB96_17980.
* Serotonin => 5-Hydroxyindoleacetaldehyde. Serotonin + H2O + Oxygen <=> 5-Hydroxyindoleacetaldehyde + Ammonia + Hydrogen peroxide (R02908, EC 1.4.3.4). Catalysed by monoamine oxidase: DRB96_17980.
* 5-Hydroxyindoleacetaldehyde => 5-Hydroxyindoleacetate. 5-Hydroxyindoleacetaldehyde + NAD+ + H2O <=> 5-Hydroxyindoleacetate + H+ + NADH (R04903, EC 1.2.1.3). Catalysed by aldehyde dehydrogenase (NAD+): DRB96_12865, DRB96_28465.
* Tryptamine => Indole-3-acetaldehyde. Tryptamine + H2O + Oxygen <=> Indole-3-acetaldehyde + Ammonia + Hydrogen peroxide (R02173, EC 1.4.3.4). Catalysed by monoamine oxidase: DRB96_17980.
